Pathway: ABC transporters - Pseudomonas sp. RU47
KEGG pathway psru02010
Organism: Pseudomonas sp. RU47 (Prokaryotes > Bacteria > other Gammaproteobacteria > Pseudomonas)
Derived from the reference map by orthology, which does not show that the pathway is active here.
Only part of this genome's gene assignments is listed here.
Class: Environmental Information Processing > Membrane transport

## Interactions and regulation (reference wiring, genes placed by orthology)
Key: -> activation, -| inhibition, => induced expression, =| repressed expression, --- binding, -+- dissociation, ..> indirect effect, -/- lost interaction, ... state change.
Sulfate/Thiosulfate is linked to cysT (relation type not given)
Orthophosphate is linked to pstA (relation type not given)
Taurine is linked to the complex of tauB + tauA (relation type not given)
Alkanesulfonate is linked to the complex of CCX46_12615 [ssuC] + CCX46_11805 [ssuA] (relation type not given)
L-Glutamate/L-Aspartate is linked to CCX46_23875 [gltL] (relation type not given)
Fe3+ is linked to CCX46_02690 [afuA]/CCX46_28365 [afuA]/CCX46_28675 [afuA] (relation type not given)
Molybdate is linked to modA (relation type not given)
Lipopolysaccharide is linked to the complex of lptB + lptG + lptF (relation type not given)
Heme is linked to ccmB (relation type not given)
L-Valine/L-Leucine/L-Isoleucine is linked to CCX46_02820 [livK] (relation type not given)
D-Methionine is linked to the complex of CCX46_17100 [metN] + CCX46_01125 [metQ] (relation type not given)
Urea is linked to the complex of urtE + urtD + urtC + urtB + urtA (relation type not given)
Dipeptide/Heme/5-Aminolevulinate is linked to dppD (relation type not given)
Phospholipid is linked to CCX46_04380 [mlaC] (relation type not given)
D-Glucose/D-Mannose is linked to CCX46_23035 [gtsC] (relation type not given)
Adenosine/Inosine/Uridine is linked to the complex of CCX46_03425 [bmpA] + CCX46_03465 [nupA] (relation type not given)
Zinc cation is linked to CCX46_00325 [znuA] (relation type not given)
L-Arabinose is linked to araG (relation type not given)
D-Xylose is linked to xylF (relation type not given)

## Genes
CCX46_02820: branched chain amino acid ABC transporter substrate-binding protein [K01999]
CCX46_02690: iron ABC transporter substrate-binding protein [K02012]
CCX46_28365: putative 2-aminoethylphosphonate ABC transporter substrate-binding protein [K02012]
CCX46_28675: iron ABC transporter substrate-binding protein [K02012]
modA (CCX46_13180): molybdate ABC transporter substrate-binding protein [K02020]
pstA (CCX46_29560): phosphate transport system permease protein [K02038]
cysT (CCX46_00930): sulfate/thiosulfate transport system permease protein [K02046]
CCX46_17100: ABC transporter [K02071]
CCX46_01125: methionine ABC transporter substrate-binding protein [K02073]
ccmB (CCX46_08085): heme exporter protein B [K02194]
ccmD (CCX46_08095): heme exporter protein D [K02196]
lptB (CCX46_04340): lipopolysaccharide export system ATP-binding protein [K06861; EC 7.5.2.5]
lptF (CCX46_05075): lipopolysaccharide export system permease protein [K07091]
CCX46_04380: toluene tolerance protein [K07323]
CCX46_03425: BMP family ABC transporter substrate-binding protein [K07335]
ftsE (CCX46_28210): cell division transport system ATP-binding protein [K09812]
CCX46_00325: zinc ABC transporter substrate-binding protein [K09815]
CCX46_23875: amino acid ABC transporter ATP-binding protein [K10004; EC 7.4.2.1]
araG (CCX46_21595): L-arabinose transport system ATP-binding protein [K10539; EC 7.5.2.12]
xylF (CCX46_14825): D-xylose transport system substrate-binding protein [K10543]
tauB (CCX46_01225): taurine transport system ATP-binding protein [K10831; EC 7.6.2.7]
msbA (CCX46_02405): lipid A export permease/ATP-binding protein MsbA [K11085; EC 7.5.2.6]
lptG (CCX46_05080): lipopolysaccharide export system permease protein [K11720]
urtA (CCX46_03015): urea transport system substrate-binding protein [K11959]
urtB (CCX46_03010): urea transport system permease protein [K11960]
urtC (CCX46_03005): urea transport system permease protein [K11961]
urtD (CCX46_03000): urea transport system ATP-binding protein [K11962]
urtE (CCX46_02995): urea transport system ATP-binding protein [K11963]
dppD (CCX46_04105): dipeptide transport system ATP-binding protein [K12371]
aprD (CCX46_14010): ATP-binding cassette, subfamily C, type I secretion system permease/ATPase [K12536]
CCX46_17595: ABC transporter substrate-binding protein [K13893]
tauA (CCX46_01230): taurine transport system substrate-binding protein [K15551]
tauA (CCX46_28615): taurine transport system substrate-binding protein [K15551]
CCX46_11805: sulfonate ABC transporter substrate-binding protein [K15553]
CCX46_12615: ABC transporter permease [K15554]
CCX46_23035: sugar ABC transporter permease [K17317]
CCX46_00925: sulfate ABC transporter substrate-binding protein [K23163]
CCX46_03465: ABC transporter [K23537]
